Lactobacillus plantarum strain SNU.Lp177 (Tjmoutinho/Lactobacillus): Steroid biosynthesis
Organism: Lactiplantibacillus plantarum
4 reactions and 1 gene.
The model file names no subsystems; reactions are grouped by the subsystem or pathway that their identifiers have in BiGG, VMH, KEGG or MetaCyc, so a group may be only a fragment of its pathway.

1. rxn07312, EC 2.1.1.41
   S-Adenosyl-L-methionine + Cycloartenol <=> S-Adenosyl-homocysteine + H+ + 24-Methylenecycloartanol  (cytosol)
   Genes: 1590_._151_._peg_._2271

2. S-Adenosyl-L-methionine:zymosterol C-methyltransferase, EC 2.1.1.41
   S-Adenosyl-L-methionine + Zymosterol <=> S-Adenosyl-homocysteine + H+ + Fecosterol  (cytosol)
   Genes: 1590_._151_._peg_._2271

3. (S)-2,3-Epoxysqualene mutase (cyclizing, lanosterol-forming), EC 5.4.99.7
   Lanosterol => Squalene 2,3-oxide  (cytosol)

4. squalene,NADPH:oxygen oxidoreductase (2,3-epoxidizing), EC 1.14.13.132, 1.14.99.7
   H2O + NADP + Squalene 2,3-oxide => NADPH + O2 + H+ + Supraene  (cytosol)